One subsystem of filtered-Reactions.tbl (DriesClose/Validation-PaRMMoSaHN), a genome-scale metabolic model of an organism or community that the file does not name: 16 reactions and 8 genes.

1. acetyl-CoA:oxaloacetate C-acetyltransferase (thioester-hydrolysing), EC 2.3.3.3, 2.3.3.16, 2.3.3.1, 4.1.3.7
   H2O + Acetyl-CoA + Oxaloacetate → H+ + CoA + Citrate  (cytosol)
   Genes: MAHDIM_06865

2. citrate hydroxymutase, EC 4.2.1.3, 4.2.1.4
   Citrate ⇌ Isocitrate  (cytosol)
   Genes: MAHDIM_03775

3. Isocitrate:NAD+ oxidoreductase (decarboxylating), EC 1.1.1.87, 1.1.1.286
   NAD + Isocitrate → CO2 + NADH + 2-Oxoglutarate  (cytosol)
   Genes: MAHDIM_03780 or MAHDIM_06870

4. isocitrate hydro-lyase (cis-aconitate-forming), EC 4.2.1.3, 4.2.1.4
   Isocitrate ⇌ H2O + cis-Aconitate  (cytosol)
   Genes: MAHDIM_03775

5. citrate hydro-lyase (cis-aconitate-forming), EC 4.2.1.3, 4.2.1.4
   Citrate ⇌ H2O + cis-Aconitate  (cytosol)
   Genes: MAHDIM_03775

6. isocitrate hydro-lyase (cis-aconitate-forming), EC 4.2.1.3, 4.2.1.4
   D-threo-Isocitric acid ⇌ H2O + cis-Aconitate  (cytosol)
   Genes: MAHDIM_03775

7. isocitrate hydro-lyase (cis-aconitate-forming), EC 4.2.1.3, 4.2.1.4
   D-erythro-Isocitric acid ⇌ H2O + cis-Aconitate  (cytosol)
   Genes: MAHDIM_03775

8. citrate hydroxymutase, EC 4.2.1.3, 4.2.1.4
   Citrate ⇌ D-threo-Isocitric acid  (cytosol)
   Genes: MAHDIM_03775

9. citrate hydroxymutase, EC 4.2.1.3, 4.2.1.4
   Citrate ⇌ D-erythro-Isocitric acid  (cytosol)
   Genes: MAHDIM_03775

10. (S)-malate hydro-lyase (fumarate-forming), EC 4.2.1.2
   L-Malate ⇌ H2O + Fumarate  (cytosol)

11. fumarate reductase, EC 1.3.5.1
   Fumarate + Menaquinol 8 → Succinate + Menaquinone 8  (cytosol)
   Genes: (MAHDIM_02485 or MAHDIM_07070 or MAHDIM_07075) and MAHDIM_06420

12. fumarate reductase complex (i.e. FRD, involved in anaerobic respiration, repressed in aerobic respiration), EC 1.3.5.1
   Succinate + Ubiquinone-8 → Fumarate + Ubiquinol-8  (cytosol)

13. fumarate reductase, EC 1.3.5.1
   Fumarate + 2-Demethylmenaquinol 8 → Succinate + 2-Demethylmenaquinone 8  (cytosol)
   Genes: (MAHDIM_02485 or MAHDIM_07070 or MAHDIM_07075) and MAHDIM_06420

14. Succinic dehydrogenase, EC 1.3.5.1
   Succinate + Ubiquinone-6 → Fumarate + Ubiquinol-6  (cytosol)

15. succinate dehydrogenase (menaquinol 7:0 proton), EC 1.3.5.1
   Fumarate [cytosol] + mql7 [extracellular space] ⇌ Succinate [cytosol] + Menaquinone 7 [extracellular space]
   Genes: (MAHDIM_02485 or MAHDIM_07070 or MAHDIM_07075) and MAHDIM_06420

16. succinate dehydrogenase (methylmenaquinol 7: 0proton), EC 1.3.5.1
   Fumarate [cytosol] + methymenaquinol 7 [extracellular space] → Succinate [cytosol] + methylmenaquinone 7 [extracellular space]
   Genes: (MAHDIM_02485 or MAHDIM_07070 or MAHDIM_07075) and MAHDIM_06420

Subsystem: TCA cycle II (plants and fungi)